Cardiolipin Biosynthesis CL(18:2(9Z,12Z)/22:0/22:0/22:0) (SMP0099831, PW100854)

Organism: Drosophila melanogaster
Category: Metabolic

Summary
Cardiolipin (CL) is an important component of the inner mitochondrial membrane where it constitutes about 20% of the total lipid composition. It is essential for the optimal function of numerous enzymes that are involved in mitochondrial energy metabolism (Wikipedia). Cardiolipin biosynthesis occurs mainly in the mitochondria, but there also exists an alternative synthesis route for CDP-diacylglycerol that takes place in the endoplasmic reticulum. This second route may supplement this pathway. All membrane-localized enzymes are coloured dark green in the image. First, dihydroxyacetone phosphate (or glycerone phosphate) from glycolysis is used by the cytosolic enzyme glycerol-3-phosphate dehydrogenase [NAD(+)] to synthesize sn-glycerol 3-phosphate. Second, the mitochondrial outer membrane enzyme glycerol-3-phosphate acyltransferase esterifies an acyl-group to the sn-1 position of sn-glycerol 3-phosphate to form 1-acyl-sn-glycerol 3-phosphate (lysophosphatidic acid or LPA). Third, the enzyme 1-acyl-sn-glycerol-3-phosphate acyltransferase converts LPA into phosphatidic acid (PA or 1,2-diacyl-sn-glycerol 3-phosphate) by esterifying an acyl-group to the sn-2 position of the glycerol backbone. PA is then transferred to the inner mitochondrial membrane to continue cardiolipin synthesis. Fourth, magnesium-dependent phosphatidate cytidylyltransferase catalyzes the conversion of PA into CDP-diacylglycerol. Fifth, CDP-diacylglycerol--glycerol-3-phosphate 3-phosphatidyltransferase synthesizes phosphatidylglycerophosphate (PGP). Sixth, phosphatidylglycerophosphatase and protein-tyrosine phosphatase dephosphorylates PGP to form phosphatidylglycerol (PG). Last, cardiolipin synthase catalyzes the synthesis of cardiolipin by transferring a phosphatidyl group from a second CDP-diacylglycerol to PG. It requires a divalent metal cation cofactor.

Steps
1. NADH + Dihydroxyacetone phosphate + Hydrogen Ion => NAD + Glycerol 3-phosphate; catalyst: Glycerol-3-phosphate dehydrogenase [NAD(+)], cytoplasmic (Gpdh)
2. Linoleoyl-CoA + Glycerol 3-phosphate => Coenzyme A + LPA(18:2(9Z,12Z)/0:0); catalyst: BcDNA.GH07066 (mino)
3. LPA(18:2(9Z,12Z)/0:0) + Docosanoyl-CoA => Coenzyme A + PA(18:2(9Z,12Z)/22:0); catalyst: 1-acyl-sn-glycerol-3-phosphate acyltransferase (Agpat1)
4. Transport: PA(18:2(9Z,12Z)/22:0) [Mitochondrial Outer Membrane] => PA(18:2(9Z,12Z)/22:0) [Mitochondrial Inner Membrane]
5. Cytidine triphosphate + PA(18:2(9Z,12Z)/22:0) => CDP-DG(18:2(9Z,12Z)/22:0) + Pyrophosphate; catalyst: Phosphatidate cytidylyltransferase (CdsA-RA); EC 2.7.7.41
6. CDP-DG(18:2(9Z,12Z)/22:0) + Glycerol 3-phosphate => Cytidine monophosphate + PGP(18:2(9Z,12Z)/22:0); catalyst: CDP-diacylglycerol--glycerol-3-phosphate 3-phosphatidyltransferase (PL D); EC 2.7.8.5
7. Water + PGP(18:2(9Z,12Z)/22:0) => PG(18:2(9Z,12Z)/22:0) + Phosphate; catalyst: Phosphatidylglycerophosphatase and protein-tyrosine phosphatase 1 (PTPMT1)
8. PG(18:2(9Z,12Z)/22:0) + CDP-DG(22:0/22:0) => Cytidine monophosphate + CL(18:2(9Z,12Z)/22:0/22:0/22:0); catalyst: Probable cardiolipin synthase (CMP-forming) (CLS)

Linked pathways
Glycolysis via Dihydroxyacetone phosphate

Proteins
Phosphatidate cytidylyltransferase (CdsA-RA, B6IDT4); BcDNA.GH07066 (mino, Q9Y137); 1-acyl-sn-glycerol-3-phosphate acyltransferase (Agpat1, Q9VYJ4); Glycerol-3-phosphate dehydrogenase [NAD(+)], cytoplasmic (Gpdh, Q9VML0); CDP-diacylglycerol--glycerol-3-phosphate 3-phosphatidyltransferase (PL D, Q9VE36); Phosphatidylglycerophosphatase and protein-tyrosine phosphatase 1 (PTPMT1, Q9VCI6); Probable cardiolipin synthase (CMP-forming) (CLS, Q9VBN4)

Metabolites
CDP-DG(18:2(9Z,12Z)/22:0); CDP-DG(22:0/22:0); CL(18:2(9Z,12Z)/22:0/22:0/22:0); Coenzyme A; Cytidine monophosphate; Cytidine triphosphate; Dihydroxyacetone phosphate; Docosanoyl-CoA; Glycerol 3-phosphate; Hydrogen Ion; LPA(18:2(9Z,12Z)/0:0); Linoleoyl-CoA; NAD; NADH; PA(18:2(9Z,12Z)/22:0); PG(18:2(9Z,12Z)/22:0); PGP(18:2(9Z,12Z)/22:0); Phosphate; Pyrophosphate; Water